One subsystem of AGORA2 Escherichia coli O10K5LH4 str ATCC 23506, a genome-scale metabolic model of Escherichia coli O10K5LH4 str ATCC 23506, version 2.01: 27 reactions and 50 genes.

reaction | equation | compartment | EC | gene rule | PMID
D-Fructose 2-phosphate phosphatase | beta-D-Fructose 2-phosphate + H2O <=> D-Fructose + H+ + phosphate | cytosol | - | WP_001336489.1 | -
Hexokinase (D-Fructose:ATP) | ATP + D-Fructose => ADP + D-Fructose 6-phosphate + H+ | cytosol | 2.7.1.1, 2.7.1.4 | - | -
ADP:D-fructose-6-phosphate 1-phosphotransferase | ADP + D-Fructose 6-phosphate <=> AMP + D-Fructose 1,6-bisphosphate + H+ | cytosol | - | WP_001300603.1 or ECK5_RS08685 or WP_000621656.1 | -
mannitol-1-phosphate 5-dehydrogenase | D-Mannitol 1-phosphate + NAD+ <=> D-Fructose 6-phosphate + H+ + NADH | cytosol | 1.1.1.17 | (WP_071524900.1 or WP_071524870.1 or WP_014640693.1_B or WP_014640693.1_A or ECK5_RS01845 or WP_071550374.1 or WP_000645420.1) or (WP_071524900.1 or WP_071524870.1 or WP_014640693.1_B or WP_014640693.1_A or ECK5_RS01845 or WP_071550374.1 or WP_000645420.1) | -
Mannose-6-Phosphate Isomerase | D-Mannose 6-phosphate <=> D-Fructose 6-phosphate | cytosol | 5.3.1.8 | ECK5_RS18105 or WP_001170664.1 or ECK5_RS11075 | -
sorbitol-6-phosphate dehydrogenase | NAD+ + D-Sorbitol 6-phosphate <=> D-Fructose 6-phosphate + H+ + NADH | cytosol | 1.1.1.140 | ECK5_RS03310 or ECK5_RS03310 | -
Ketohexokinase | ATP + D-Fructose => ADP + D-Fructose 1-phosphate + H+ | cytosol | 2.7.1.3 | ECK5_RS17545 | -
D-Fructose 1-Phosphate D-Glyceraldehyde-3-Phosphate-Lyase | D-Fructose 1-phosphate <=> Dihydroxyacetone phosphate + D-Glyceraldehyde | cytosol | 4.1.2.13 | ECK5_RS11725 or WP_000440781.1 | -
L-fuculose 1-phosphate aldolase | L-Fuculose 1-phosphate <=> Dihydroxyacetone phosphate + (S)-lactaldehyde | cytosol | 4.1.2.17 | (ECK5_RS13985 or ECK5_RS06475) or ECK5_RS20120 | -
Rhamnulose-1-phosphate aldolase | L-Rhamnulose 1-phosphate <=> Dihydroxyacetone phosphate + (S)-lactaldehyde | cytosol | 4.1.2.19 | ECK5_RS04050 or WP_001179745.1 | -
Triokinase | ATP + D-Glyceraldehyde => ADP + Glyceraldehyde 3-phosphate + H+ | cytosol | 2.7.1.28 | ECK5_RS18575 or WP_001333621.1 | -
xylose isomerase | D-glucose <=> D-Fructose | cytosol | 5.3.1.5 | (ECK5_RS15100 or WP_001149591.1) or (ECK5_RS00450 or WP_000789986.1) | -
ATP:erythritol 4-phosphotransferase | ATP + Erythritol <=> ADP + D-Erythritol 4-phosphate | cytosol | - | WP_000136788.1 or ECK5_RS04175 | -
Fructose-2, 6-Bisphosphate 2-Phosphatase | beta-D-fructofuranose 2,6-bisphosphate(4-) + H2O => D-Fructose 6-phosphate + phosphate | cytosol | 3.1.3.46 | ECK5_RS21835 | -
L-fucose isomerase | L-fucose <=> L-fuculose | cytosol | 5.3.1.25 | WP_000724158.1 or ECK5_RS06465 | -
L-fuculokinase | ATP + L-fuculose => ADP + L-Fuculose 1-phosphate + H+ | cytosol | 2.7.1.51 | WP_000808393.1 or ECK5_RS06460 | -
Fucokinase | ATP + L-fucose => ADP + L-Fucose 1-phosphate + H+ | cytosol | 2.7.1.52 | WP_000091263.1 or ECK5_RS15870 | -
Hexokinase (D-Mannose:ATP) | ATP + D-Mannose => ADP + H+ + D-Mannose 6-phosphate | cytosol | 2.7.1.1, 2.7.1.7 | - | -
Phosphomannomutase | D-Mannose 1-phosphate <=> D-Mannose 6-phosphate | cytosol | 5.4.2.8 | ECK5_RS18100 | -
Mannose-1-Phosphate Guanylyltransferase (GDP) | GDP + H+ + D-Mannose 1-phosphate => GDP-alpha-D-mannose(2-) + phosphate | cytosol | 2.7.7.22 | ECK5_RS18105 or ECK5_RS18105 | -
GDP-D-Mannose Dehydratase | GDP-alpha-D-mannose(2-) => GDP-4-dehydro-6-deoxy-alpha-D-mannose(2-) + H2O | cytosol | 4.2.1.47 | ECK5_RS18125 or WP_000048190.1 | -
GDP-L-Fucose Synthase | GDP-4-dehydro-6-deoxy-alpha-D-mannose(2-) + H+ + NADPH => GDP-L-fucose(2-) + NADP+ | cytosol | 1.1.1.271 | ECK5_RS18120 | -
Alpha-galactosidase (EC 3.2.1.22) | H2O + mannotriose (beta-1,4) <=> D-Galactose + Melibiose | cytosol | 3.2.1.22 | ECK5_RS04750 | -
mannitol 1 phosphatase | H2O + D-Mannitol 1-phosphate => D-Mannitol + phosphate | cytosol | - | ECK5_RS02165 | -
L-rhamnose isomerase | L-Rhamnose <=> L-Rhamnulose | cytosol | 5.3.1.14 | (ECK5_RS04055 or WP_001311268.1) or (WP_001311268.1 or ECK5_RS04055) | -
rhamnulokinase | ATP + L-Rhamnulose => ADP + H+ + L-Rhamnulose 1-phosphate | cytosol | 2.7.1.5 | WP_000144073.1 or ECK5_RS04060 | -
salicylaldehyde:NAD+ oxidoreductase | H2O + NAD+ + Salicylaldehyde <=> 2 H+ + NADH + Salicylic acid, o-Hydroxybenzoic acid | cytosol | - | ECK5_RS08385 or WP_000799956.1 | -

Subsystem: Fructose and mannose metabolism